One carbon pool by folate in Lacticaseibacillus rhamnosus
Subsystem of Lactobacillus rhamnosus strain BPL5 (Tjmoutinho/Lactobacillus), a genome-scale metabolic model of Lacticaseibacillus rhamnosus. It holds 11 reactions and 7 genes.
The model file names no subsystems; reactions are grouped by the subsystem or pathway that their identifiers have in BiGG, VMH, KEGG or MetaCyc, so a group may be only a fragment of its pathway.

reaction | equation | compartment | EC | gene rule | PMID
5-methyltetrahydrofolate:NADP+ oxidoreductase | NADP + 5-Methyltetrahydrofolate <=> NADPH + H+ + 5-10-Methylenetetrahydrofolate | cytosol | 1.5.1.20 | 47715_._130_._peg_._1666 | -
5,10-methylenetetrahydrofolate:NADP+ oxidoreductase | NADP + 5-10-Methylenetetrahydrofolate <=> NADPH + 5-10-Methenyltetrahydrofolate | cytosol | 1.5.1.5 | 47715_._130_._peg_._520 and 47715_._130_._peg_._520 | -
5,10-Methenyltetrahydrofolate 5-hydrolase(decyclizing) | H2O + 5-10-Methenyltetrahydrofolate <=> H+ + 10-Formyltetrahydrofolate | cytosol | 3.5.4.9 | 47715_._130_._peg_._708 or (47715_._130_._peg_._520 and 47715_._130_._peg_._520) | -
Formate:tetrahydrofolate ligase (ADP-forming) | ATP + Formate + Tetrahydrofolate <=> ADP + Phosphate + 10-Formyltetrahydrofolate | cytosol | 6.3.4.3 | 47715_._130_._peg_._708 | -
rxn03005 | 2 H+ + Tetrahydrofolate + N-Formyl-GAR <=> H2O + 5-10-Methenyltetrahydrofolate + GAR | cytosol | 2.1.2.2 | 47715_._130_._peg_._398 | -
S-Aminomethyldihydrolipoylprotein:(6S)-tetrahydrofolate aminomethyltransferase (ammonia-forming) | H2O + 5-10-Methenyltetrahydrofolate <=> H+ + 5-Formyltetrahydrofolate | cytosol | 2.1.2.10 | 47715_._130_._peg_._398 | -
5-Formyltetrahydrofolate:L-glutamate N-formiminotransferase | L-Glutamate + 5-Formyltetrahydrofolate <=> H+ + Tetrahydrofolate + N-Formyl-L-glutamate | cytosol | 2.1.2.5 | 47715_._130_._peg_._533 | -
5,6,7,8-Tetrahydrofolate:NADP+ oxidoreductase | NADP + Tetrahydrofolate <=> NADPH + H+ + Dihydrofolate | cytosol | 1.5.1.3 | 47715_._130_._peg_._778 | -
Dihydrofolate:NADP+ oxidoreductase | NADP + Dihydrofolate <=> NADPH + H+ + Folate | cytosol | 1.5.1.3 | 47715_._130_._peg_._778 | -
5-Formyltetrahydrofolate cyclo-ligase (ADP-forming) | ATP + 5-Formyltetrahydrofolate => ADP + Phosphate + 5-10-Methenyltetrahydrofolate | cytosol | 6.3.3.2 | 47715_._130_._peg_._1543 | -
5-methyltetrahydrofolate:NAD+ oxidoreductase | NAD + 5-Methyltetrahydrofolate <=> NADH + H+ + 5-10-Methylenetetrahydrofolate | cytosol | 1.5.1.20 | 47715_._130_._peg_._1666 | -

Genes: 47715_._130_._peg_._1666, 47715_._130_._peg_._520, 47715_._130_._peg_._533, 47715_._130_._peg_._708, 47715_._130_._peg_._1543, 47715_._130_._peg_._398, 47715_._130_._peg_._778